One subsystem of MegaModel for ASV00903 from 7 GCFs (ModelSEED/ProjectNotebooks), a genome-scale metabolic model of an organism or community that the file does not name: 3 reactions and 3 genes.
The model file names no subsystems; reactions are grouped by the subsystem or pathway that their identifiers have in BiGG, VMH, KEGG or MetaCyc, so a group may be only a fragment of its pathway.

1. Galactokinase, EC 2.7.1.6
   D-Galactose + ATP → D-galactopyranose 1-phosphate + ADP + H+  (cytosol)
   Genes: LCK_RS04175

2. Galactose-1-Phosphate Uridylyltransferase, EC 2.7.7.10, 2.7.7.64
   D-galactopyranose 1-phosphate + H+ + UTP ⇌ UDP-D-galactose(2-) + Diphosphate  (cytosol)
   Genes: LCK_RS04180

3. UTP-Glucose-1-Phosphate Uridylyltransferase, EC 2.7.7.9
   D-Glucose 1-phosphate + H+ + UTP ⇌ UDPglucose + Diphosphate  (cytosol)
   Genes: LCK_RS06395

Subsystem: Galactose metabolism